One subsystem of NP_bin_29_pep (JianfengLiu1/Biohydrogen_GEMs_iMeta), a genome-scale metabolic model of an organism or community that the file does not name: 63 reactions and 30 genes.
The model file names no subsystems; reactions are grouped by the subsystem or pathway that their identifiers have in BiGG, VMH, KEGG or MetaCyc, so a group may be only a fragment of its pathway.

reaction | equation | compartment | EC | gene rule | PMID
3'-nucleotidase (AMP) (periplasm) | 3 AMP + H2O -> Adenosine + Phosphate | periplasm | 3.1.3.6 | NP_bin_29_GM000420 | -
Adenylate kinase | AMP + ATP <-> 2 ADP | cytosol | 2.7.4.3 | NP_bin_29_GM001215 | -
Adenine phosphoribosyltransferase | Adenine + 5-Phospho-alpha-D-ribose 1-diphosphate -> AMP + Diphosphate | cytosol | 2.4.2.7, 2.4.2.8 | NP_bin_29_GM000772 or NP_bin_29_GM000775 | -
ATP amine hydrolysis (spontaneous) | ATP + H2O + H+ -> ITP + Ammonium | cytosol | 3.5.4.17, 3.5.4.18 | none (spontaneous) | -
Nucleoside-triphosphatase (ITP) | H2O + ITP -> H+ + IDP + Phosphate | cytosol | 3.6.1.5 | NP_bin_29_GM001637 | -
Nucleoside triphosphate pyrophosphorylase (itp) | H2O + ITP -> H+ + IMP + Diphosphate | cytosol | 3.6.1.-, 3.6.1.8, 3.6.1.9 | NP_bin_29_GM000262 | -
5'-nucleotidase (IMP) | H2O + IMP -> Inosine + Phosphate | cytosol | 3.1.3.5, 3.1.3.99 | NP_bin_29_GM000420 or NP_bin_29_GM000758 | -
Cytidylate kinase (CMP) | ATP + CMP <-> ADP + CDP | cytosol | 2.7.4.14, 2.7.4.25 | NP_bin_29_GM000816 | -
Pyruvate kinase(4) | CDP + H+ + Phosphoenolpyruvate -> CTP + Pyruvate | cytosol | 2.7.1.40 | NP_bin_29_GM000776 | -
Nucleoside-triphosphatase (CTP) | CTP + H2O -> CDP + H+ + Phosphate | cytosol | 3.6.1.15, 3.6.1.5 | NP_bin_29_GM000013 or NP_bin_29_GM001637 | -
Nucleoside triphosphate pyrophosphorylase (ctp) | CTP + H2O -> CMP + H+ + Diphosphate | cytosol | 3.6.1.65, 3.6.1.8, 3.6.1.9 | NP_bin_29_GM000262 | -
DATP amine hydrolysis (spontaneous) | DATP + H2O + H+ -> DITP(4-) + Ammonium | cytosol | - | none (spontaneous) | -
Nucleoside triphosphate pyrophosphorylase (ditp) | DITP(4-) + H2O -> DIMP C10H12N4O7P + H+ + Diphosphate | cytosol | 3.6.1.-, 3.6.1.66 | NP_bin_29_GM000012 or NP_bin_29_GM000262 | -
5'-nucleotidase (dIMP) | DIMP C10H12N4O7P + H2O -> Deoxyinosine + Phosphate | cytosol | - | NP_bin_29_GM000420 | -
Diguanylate cyclase | 2 GTP -> Cyclic diguanosine monophosphate + 2 Diphosphate | cytosol | - | NP_bin_29_GM000322 or NP_bin_29_GM000573 or NP_bin_29_GM001188 or NP_bin_29_GM001400 | -
DUTP diphosphatase | DUTP + H2O -> DUMP + H+ + Diphosphate | cytosol | 3.6.1.-, 3.6.1.23, 3.6.1.9 | NP_bin_29_GM000262 | -
5'-nucleotidase (dUMP) | DUMP + H2O -> Deoxyuridine + Phosphate | cytosol | 3.1.3.5, 3.1.3.89 | NP_bin_29_GM000420 | -
Deoxyuridine phosphorylase | Deoxyuridine + Phosphate <-> 2-Deoxy-D-ribose 1-phosphate + Uracil | cytosol | 2.4.2.1, 2.4.2.2, 2.4.2.3, 2.4.2.4 | NP_bin_29_GM001578 | -
Thymidine phosphorylase | Phosphate + Thymidine <-> 2-Deoxy-D-ribose 1-phosphate + Thymine | cytosol | 2.4.2.2, 2.4.2.4 | NP_bin_29_GM001578 | -
Pyrimidine-nucleoside phosphorylase (uracil) | Phosphate + Uridine <-> Alpha-D-Ribose 1-phosphate + Uracil | cytosol | 2.4.2.2, 2.4.2.3 | NP_bin_29_GM001578 | -
Uracil phosphoribosyltransferase | 5-Phospho-alpha-D-ribose 1-diphosphate + Uracil -> Diphosphate + UMP | cytosol | 2.4.2.9 | NP_bin_29_GM000222 or NP_bin_29_GM000617 | -
5'-nucleotidase (UMP) | H2O + UMP -> Phosphate + Uridine | cytosol | 3.1.3.5 | NP_bin_29_GM000420 or NP_bin_29_GM000758 | -
Uridine kinase  ATPUridine | ATP + Uridine -> ADP + H+ + UMP | cytosol | 2.7.1.213, 2.7.1.48 | NP_bin_29_GM000255 or NP_bin_29_GM000844 | -
UMP kinase | ATP + UMP <-> ADP + UDP | cytosol | 2.7.4.14, 2.7.4.22, 2.7.4.4 | NP_bin_29_GM000816 or NP_bin_29_GM001388 | -
Uridine kinase (GTP:Uridine) | GTP + Uridine -> GDP + H+ + UMP | cytosol | 2.7.1.48 | NP_bin_29_GM000255 or NP_bin_29_GM000844 | -
Uridylate kinase (dUMP) | ATP + DUMP <-> ADP + DUDP | cytosol | 2.7.4.13, 2.7.4.4, 2.7.4.9 | NP_bin_29_GM001388 | -
GTP amine hydrolysis (spontaneous) | GTP + H2O + H+ -> Ammonium + XTP | cytosol | - | none (spontaneous) | -
Nucleoside triphosphate pyrophosphorylase (xtp) | H2O + XTP -> H+ + Diphosphate + Xanthosine 5'-phosphate | cytosol | 3.6.1.-, 3.6.1.66 | NP_bin_29_GM000012 | -
5'-nucleotidase (XMP) | H2O + Xanthosine 5'-phosphate -> Phosphate + Xanthosine | cytosol | 3.1.3.5 | NP_bin_29_GM000420 or NP_bin_29_GM000758 | -
Guanine phosphoribosyltransferase | Guanine + 5-Phospho-alpha-D-ribose 1-diphosphate -> GMP + Diphosphate | cytosol | 2.4.2.22, 2.4.2.7, 2.4.2.8 | NP_bin_29_GM000772 or NP_bin_29_GM001245 | -
Guanylate kinase (GMP:ATP) | ATP + GMP <-> ADP + GDP | cytosol | 2.7.4.8 | NP_bin_29_GM001313 | -
5'-nucleotidase (GMP) | GMP + H2O -> Guanosine + Phosphate | cytosol | 3.1.3.5 | NP_bin_29_GM000420 or NP_bin_29_GM000758 | -
Hypoxanthine phosphoribosyltransferase (Hypoxanthine) | Hypoxanthine + 5-Phospho-alpha-D-ribose 1-diphosphate -> IMP + Diphosphate | cytosol | 2.4.2.8 | NP_bin_29_GM000775 or NP_bin_29_GM001245 | -
Linear diguanylate phosphodiesterase | 5-Phosphoguanylyl(3->5)guanosine + H2O -> 2 GMP + H+ | cytosol | - | - | -
5'-nucleotidase (CMP) | CMP + H2O -> Cytidine + Phosphate | cytosol | 3.1.3.5, 3.1.3.91 | NP_bin_29_GM000420 or NP_bin_29_GM000758 | -
Cytidine deaminase | Cytidine + H2O + H+ -> Ammonium + Uridine | cytosol | 3.5.4.5 | NP_bin_29_GM000171 | -
ATP:cytidine 5'-phosphotransferase | ATP + Cytidine -> ADP + CMP + H+ | cytosol | 2.7.1.213, 2.7.1.48 | NP_bin_29_GM000255 or NP_bin_29_GM000844 | -
Cytidine kinase (GTP) | Cytidine + GTP -> CMP + GDP + H+ | cytosol | 2.7.1.213, 2.7.1.48 | NP_bin_29_GM000255 or NP_bin_29_GM000844 | -
5'-nucleotidase (AMP) | AMP + H2O -> Adenosine + Phosphate | cytosol | 3.1.3.5 | NP_bin_29_GM000420 or NP_bin_29_GM000758 | -
Nucleoside-triphosphatase (GTP) | GTP + H2O -> GDP + H+ + Phosphate | cytosol | 3.6.1.15, 3.6.1.5, 3.6.5.1, 3.6.5.2, 3.6.5.3, 3.6.5.4, 3.6.5.5, 3.6.5.6 | NP_bin_29_GM000128 or NP_bin_29_GM000206 or NP_bin_29_GM001637 or (NP_bin_29_GM000206 and NP_bin_29_GM001174) | -
Nucleoside triphosphate pyrophosphorylase (dgtp) | DGTP + H2O -> DGMP + H+ + Diphosphate | cytosol | 3.6.1.-, 3.6.1.19, 3.6.1.9 | NP_bin_29_GM000262 | -
Deoxyguanylate kinase (dGMP:ATP) | ATP + DGMP <-> ADP + DGDP | cytosol | 2.7.4.12, 2.7.4.13, 2.7.4.8 | NP_bin_29_GM001313 | -
5'-nucleotidase (dGMP) | DGMP + H2O -> Deoxyguanosine + Phosphate | cytosol | 3.1.3.5, 3.1.3.89 | NP_bin_29_GM000420 or NP_bin_29_GM000758 | -
Nucleoside triphosphate pyrophosphorylase (gtp) | GTP + H2O -> GMP + H+ + Diphosphate | cytosol | 3.6.1.-, 3.6.1.8, 3.6.1.9 | NP_bin_29_GM000262 | -
Nucleoside triphosphate pyrophosphorylase (datp) | DATP + H2O -> DAMP + H+ + Diphosphate | cytosol | 3.6.1.19, 3.6.1.9 | NP_bin_29_GM000262 | -
Deoxyadenylate kinase | ATP + DAMP <-> ADP + DADP | cytosol | 2.7.4.11, 2.7.4.13, 2.7.4.3 | NP_bin_29_GM001215 | -
5'-nucleotidase (dAMP) | DAMP + H2O -> Deoxyadenosine + Phosphate | cytosol | 3.1.3.5, 3.1.3.89 | NP_bin_29_GM000420 or NP_bin_29_GM000758 | -
Nucleoside triphosphate pyrophosphorylase (atp) | ATP + H2O -> AMP + H+ + Diphosphate | cytosol | 3.6.1.8, 3.6.1.9 | NP_bin_29_GM000262 | -
Nucleoside triphosphate pyrophosphorylase (dttp) | DTTP + H2O -> DTMP + H+ + Diphosphate | cytosol | 3.6.1.19, 3.6.1.9 | NP_bin_29_GM000262 or NP_bin_29_GM001354 | -
DTMP kinase | ATP + DTMP <-> ADP + DTDP | cytosol | 2.7.4.12, 2.7.4.13, 2.7.4.9 | NP_bin_29_GM000593 | -
5'-nucleotidase (dTMP) | DTMP + H2O -> Phosphate + Thymidine | cytosol | 3.1.3.35, 3.1.3.5, 3.1.3.89 | NP_bin_29_GM000420 | -
Thymidine kinase (ATP:thymidine) | ATP + Thymidine -> ADP + DTMP + H+ | cytosol | 2.7.1.145, 2.7.1.21 | - | -
Nucleoside triphosphate tripolyhydrolase | DGTP + H2O -> Deoxyguanosine + Inorganic triphosphate | cytosol | 3.1.5.1 | NP_bin_29_GM000912 | -
Pyruvate kinase(2) | H+ + Phosphoenolpyruvate + UDP -> Pyruvate + UTP | cytosol | 2.7.1.40 | NP_bin_29_GM000776 | -
Nucleoside triphosphate pyrophosphorylase (utp) | H2O + UTP -> H+ + Diphosphate + UMP | cytosol | 3.6.1.8, 3.6.1.9 | NP_bin_29_GM000262 or NP_bin_29_GM001354 | -
Pyruvate kinase(3) | GDP + H+ + Phosphoenolpyruvate -> GTP + Pyruvate | cytosol | 2.7.1.40 | NP_bin_29_GM000776 | -
Ribonucleoside-diphosphate reductase (UDP) | Reduced thioredoxin + UDP -> DUDP + H2O + Oxidized thioredoxin | cytosol | 1.17.4.1 | - | -
Xanthine phosphoribosyltransferase | 5-Phospho-alpha-D-ribose 1-diphosphate + Xanthine -> Diphosphate + Xanthosine 5'-phosphate | cytosol | 2.4.2.22, 2.4.2.8 | NP_bin_29_GM000775 or NP_bin_29_GM001245 | -
Cytidylate kinase (dCMP) | ATP + DCMP <-> ADP + DCDP | cytosol | 2.7.4.13, 2.7.4.14, 2.7.4.25 | NP_bin_29_GM000816 | -
Nucleoside-diphosphate kinase (ATP:dCDP) | ATP + DCDP <-> ADP + DCTP | cytosol | 2.7.4.6 | - | -
Nucleoside triphosphate pyrophosphorylase (dctp) | DCTP + H2O -> DCMP + H+ + Diphosphate | cytosol | 3.6.1.12, 3.6.1.65, 3.6.1.9 | NP_bin_29_GM000262 | -
5'-nucleotidase (dCMP) | DCMP + H2O -> Deoxycytidine + Phosphate | cytosol | 3.1.3.5, 3.1.3.89 | NP_bin_29_GM000420 | -
Deoxycytidine deaminase | Deoxycytidine + H2O + H+ -> Deoxyuridine + Ammonium | cytosol | 3.5.4.5 | NP_bin_29_GM000171 | -

Subsystem: Nucleotide Salvage Pathway